AGORA2 Staphylococcus aureus subsp aureus CIG1214: Methionine and cysteine metabolism
Organism: Staphylococcus aureus subsp aureus CIG1214
19 reactions and 20 genes.

- 5 Methyltetrahydropteroyltri L glutamate + S-Adenosyl-L-homocysteine + H+ <-> S-Adenosyl-L-methionine + Tetrahydropteroyltri L glutamate in the cytosol. Methyltransferase (EC 2.1.1.-), encoded by DH44_RS08355.
- S-Adenosyl-L-homocysteine + H2O <-> Adenine + S-Ribosyl-L-homocysteine in the cytosol. S-adenosylhomocysteine nucleosidase reversible (EC 3.2.2.9), encoded by DH44_RS15720 and DH44_RS15720.
- S-Ribosyl-L-homocysteine -> 4,5-dihydroxy-2,3-pentanedione + L-homocysteine in the cytosol. S-ribosylhomocysteine cleavage enzyme (EC 4.4.1.21), encoded by DH44_RS18055.
- L-homocysteine + L-serine -> L-cystathionine + H2O in the cytosol. Cystathionine Beta-Synthase (EC 4.2.1.22), encoded by 931435.3.1076_8.peg or 931435.3.2776_5.peg.
- L-cystathionine + H2O -> 2-Oxobutanoate + L-cysteine + Ammonium in the cytosol. Cystathionine G-Lyase (EC 4.4.1.1), encoded by DH44_RS09260.
- H2O + O-Succinyl-L-homoserine <-> 2-Oxobutanoate + H+ + Ammonium + Succinate in the cytosol. O-succinylhomoserine lyase (elimination), reversible (EC 4.2.99.9), encoded by DH44_RS08370.
- L-cysteine + O-Succinyl-L-homoserine <-> L-cystathionine + H+ + Succinate in the cytosol. O-succinylhomoserine lyase reversible (EC 4.2.99.9), encoded by DH44_RS08370.
- L-cystathionine + H2O -> L-homocysteine + Ammonium + Pyruvate in the cytosol. cystathionine b-lyase (EC 4.4.1.8), encoded by DH44_RS08365.
- 5-Methyltetrahydrofolate + L-homocysteine -> H+ + L-methionine + 5,6,7,8-Tetrahydrofolate in the cytosol. Methionine Synthase (EC 2.1.1.13), no gene assigned.
- ATP + H2O + L-methionine -> S-Adenosyl-L-methionine + phosphate + Diphosphate in the cytosol. Methionine Adenosyltransferase (EC 2.5.1.6), encoded by DH44_RS16745.
- L-Methionine Sulfoxide + Reduced thioredoxin <-> H2O + L-methionine + Oxidized thioredoxin in the cytosol. L-methionine-S-oxide reductase, reversible (EC 1.8.4.13, 1.8.4.14), encoded by DH44_RS14500 or DH44_RS06345.
- O-Acetyl-L-serine + Reduced thioredoxin + thiosulfate(2-) <-> Acetate + L-cysteine + H+ + Sulfite + Oxidized thioredoxin in the cytosol. cysteine synthase (Thiosulfate) (EC 2.5.1.47), encoded by DH44_RS18320 or DH44_RS07160.
- L-cysteine + H2O -> Hydrogen sulfide + Ammonium + Pyruvate in the cytosol. Cysteine Desulfhydrase (EC 4.4.1.1), encoded by DH44_RS09260 or DH44_RS08365.
- O-Acetyl-L-serine + Hydrogen sulfide -> Acetate + L-cysteine + H+ in the cytosol. cysteine synthase (EC 2.5.1.47), encoded by 931435.3.1076_8.peg or 931435.3.2776_5.peg.
- O-Acetyl-L-homoserine + L-cysteine -> Acetate + L-cystathionine + H+ in the cytosol. O-Acetyl-L-homoserine succinate-lyase (adding cysteine) (EC 2.5.1.48), encoded by 931435.3.902.peg.
- 5 Methyltetrahydropteroyltri L glutamate + L-homocysteine -> L-methionine + Tetrahydropteroyltri L glutamate in the cytosol. 5 methyltetrahydropteroyltriglutamate homocysteine S methyltransferase (EC 2.1.1.14), encoded by 931435.3.899_18.peg.
- Acetyl-CoA + L-homoserine <-> O-Acetyl-L-homoserine + CoA in the cytosol. homoserine O-trans-acetylase (EC 2.3.1.31), encoded by 931435.3.565.peg.
- Acetyl-CoA + L-serine -> O-Acetyl-L-serine + CoA in the cytosol. Serine acetyltransferase (EC 2.3.1.30), encoded by 931435.3.1110_1.peg or 931435.3.2066_3.peg.
- L-serine -> Ammonium + Pyruvate in the cytosol. L-Serine Ammonia-Lyase Ec:4.3.1.17, encoded by DH44_RS05650 and DH44_RS05645.